AGORA2 Clostridium perfringens NCTC 8239: Inositol phosphate metabolism
Organism: Clostridium perfringens NCTC 8239
9 reactions and 14 genes.

1. inositol 2 dehydrogenase (INS2D), EC 1.1.1.18
   myo-inositol + NAD+ => 2-Inosose + H+ + NADH  (cytosol)
   Genes: (AC7_RS13670 or I6G60_RS01020 [WP_003459929.1]) or iolG [WP_003459931.1]

2. 2-Inosose dehydratase (2INSD), EC 4.2.1.44
   2-Inosose => D-2,3-Diketo 4-deoxy-epi-inositol + H2O  (cytosol)
   Genes: AC7_RS13680

3. D-2,3-Diketo 4-deoxy-epi-inositol dehydratase (DKDID), EC 3.7.1
   D-2,3-Diketo 4-deoxy-epi-inositol + H2O => 2-deoxy-5-keto-D-gluconic acid + H+  (cytosol)
   Genes: AC7_RS13690

4. 5-deoxy-glucuronate isomerase (EC 5.3.1.-) (5DGCLURI), EC 5.3.1.30
   5-Deoxy glucuronic acid <=> 2-deoxy-5-keto-D-gluconic acid  (cytosol)
   Genes: (AC7_RS13695 or I6G60_RS01045 [WP_003448549.1]) or WP_003472025.1

5. 2-Deoxy-5-Keto-D-gluconate kinase (D5KGK), EC 2.7.1.92
   ATP + 2-deoxy-5-keto-D-gluconic acid => ADP + 6-phosphonato-5-dehydro-2-deoxy-D-gluconate(3-) + H+  (cytosol)
   Genes: (I6G60_RS01045 [WP_003448549.1] or AC7_RS13695) and AC7_RS13700

6. 2-Deoxy-5-keto-D-gluconate 6-phosphate aldolase (D5KGPA), EC 4.1.2.29
   6-phosphonato-5-dehydro-2-deoxy-D-gluconate(3-) => Dihydroxyacetone phosphate + 3-oxopropanoate  (cytosol)
   Genes: AC7_RS13705

7. D-2,3-Dikety 4-deoxy-epi-inisitol dehydratase (DKDID2), EC 3.7.1.22
   D-2,3-Diketo 4-deoxy-epi-inositol + H2O => 5-Deoxy glucuronic acid + H+  (cytosol)
   Genes: AC7_RS13690 or AC7_RS08525

8. myo-Inositol-hexakisphosphate 6-phosphohydrolase (MINOHPPH)
   H2O + myo-inositol hexakisphosphate(12-) <=> myo-inositol 1,3,4,5,6-pentakisphosphate(10-) + phosphate  (cytosol)
   Genes: AC7_RS01345 or AC7_RS10555

9. ATP:1-phosphatidyl-1D-myo-inositol-4-phosphate 5-phosphotransferase (PMIPPT)
   ATP + 1-phosphatidyl-1D-myo-inositol 4-phosphate(3-) <=> ADP + H+ + phosphatidylinositol 4,5-bisphosphate  (cytosol)
   Genes: WP_003471894.1

Genes: AC7_RS13680, AC7_RS13695, I6G60_RS01045, WP_003472025.1, AC7_RS13700, AC7_RS13705, AC7_RS13690, AC7_RS08525, AC7_RS13670, I6G60_RS01020, iolG, AC7_RS01345, AC7_RS10555, WP_003471894.1